GCA_900537995.1 (dienerlab/2026_strain_course): UTP and CTP dephosphorylation I
Organism: an organism or community that the file does not name
4 reactions and 9 genes.

1. ATP phosphohydrolase (protein-secreting) (rxn00062_c0), EC 7.1.2.2
   H2O + ATP → Phosphate + H+ + ADP  (cytosol)
   Genes: LR027880_1_1022 or LR027880_1_191 or LR027880_1_3864 or LR027880_1_1713 or LR027880_1_2963 or LR027880_1_3373 or LR027880_1_774
   KEGG R00086; MetaNetX MNXR96131

2. UTP:ammonia ligase(ADP-forming) (rxn00410_c0), EC 6.3.4.2
   NH3 + ATP + UTP → Phosphate + 2 H+ + ADP + CTP  (cytosol)
   Genes: LR027880_1_558
   KEGG R00571; MetaNetX MNXR96944

3. UTP:L-glutamine amido-ligase (ADP-forming) (rxn00412_c0), EC 6.3.4.2
   H2O + ATP + L-Glutamine + UTP → Phosphate + 2 H+ + ADP + L-Glutamate + CTP  (cytosol)
   Genes: LR027880_1_558
   KEGG R00573; MetaNetX MNXR96945

4. dCDP nucleotidohydrolase (rxn01221_c0), EC 3.6.1.9, 3.6.1.12, 3.6.1.65
   H2O + dCDP → Phosphate + 2 H+ + dCMP  (cytosol)
   Genes: LR027880_1_2919
   KEGG R01667; MetaNetX MNXR101930

Genes: LR027880_1_1022, LR027880_1_191, LR027880_1_3864, LR027880_1_1713, LR027880_1_2963, LR027880_1_3373, LR027880_1_774, LR027880_1_558, LR027880_1_2919